C5-Branched dibasic acid metabolism - Sphingobium sp. EP60837
KEGG pathway sphb00660
Organism: Sphingobium sp. EP60837 (Prokaryotes > Bacteria > Alphaproteobacteria > Sphingobium)
Genes are placed on KEGG's reference pathway by orthology. The organism may not use every step.
Class: Metabolism > Carbohydrate metabolism

## Isoleucine biosynthesis, pyruvate => 2-oxobutanoate (module M00535, partly present)
1) Pyruvate => (R)-2-Methylmalate. Reaction R07399. No gene is listed for this step.
2) (R)-2-Methylmalate <=> 2-Methylmaleate. (R)-2-Methylmalate <=> 2-Methylmaleate + H2O (R03896, EC 4.2.1.35). Catalysed by 3-isopropylmalate/(R)-2-methylmalate dehydratase large subunit: leuC (EP837_00953); 3-isopropylmalate/(R)-2-methylmalate dehydratase small subunit: leu1 (EP837_00951).
3) 2-Methylmaleate <=> D-erythro-3-Methylmalate. 2-Methylmaleate + H2O <=> D-erythro-3-Methylmalate (R03898, EC 4.2.1.35). Catalysed by 3-isopropylmalate/(R)-2-methylmalate dehydratase large subunit: leuC; 3-isopropylmalate/(R)-2-methylmalate dehydratase small subunit: leu1.
4) D-erythro-3-Methylmalate <=> 2-Oxobutanoate. 2-Oxobutanoate + CO2 + NADH + H+ <=> D-erythro-3-Methylmalate + NAD+ (R00994, EC 1.1.1.85). Catalysed by 3-isopropylmalate dehydrogenase: leuB (EP837_02381).

## Further reactions
- Pyruvate => Parapyruvate. Parapyruvate <=> 2 Pyruvate (R00008, EC 4.1.3.17). Catalysed by 4-hydroxy-4-methyl-2-oxoglutarate aldolase: ligK (EP837_03487).
- Pyruvate => (S)-2-Acetolactate. (S)-2-Acetolactate + CO2 <=> 2 Pyruvate (R00226, EC 2.2.1.6). Catalysed by acetolactate synthase I/II/III large subunit: ilvB (EP837_00359), EP837_03781; acetolactate synthase I/III small subunit: ilvH (EP837_00361).
- Itaconate <=> Itaconyl-CoA. ATP + Itaconate + CoA <=> ADP + Orthophosphate + Itaconyl-CoA (R02404, EC 6.2.1.5). Catalysed by succinyl-CoA synthetase alpha subunit: sucD (EP837_00681), EP837_03709; succinyl-CoA synthetase beta subunit: sucC (EP837_02239).
